Microbial metabolism in diverse environments - Paraburkholderia phenoliruptrix (part 2 of 4)
KEGG pathway bpx01120
Organism: Paraburkholderia phenoliruptrix (Prokaryotes > Bacteria > Betaproteobacteria > Paraburkholderia)
Derived from the reference map by orthology, which does not show that the pathway is active here.

Galacturonate degradation, bacteria, galacturonate => pyruvate + glyceraldehyde-3P (module M00631, partly present)
3. D-Altronate <=> 2-Dehydro-3-deoxy-D-gluconate. D-Altronate <=> 2-Dehydro-3-deoxy-D-gluconate + H2O (R01540, EC 4.2.1.7). Catalysed by altronate dehydratase large subunit: BUPH_01404.
4. 2-Dehydro-3-deoxy-D-gluconate <=> 2-Dehydro-3-deoxy-6-phospho-D-gluconate. ATP + 2-Dehydro-3-deoxy-D-gluconate <=> ADP + 2-Dehydro-3-deoxy-6-phospho-D-gluconate (R01541, EC 2.7.1.45). Catalysed by 2-dehydro-3-deoxygluconokinase: BUPH_02019, BUPH_02259.
5. 2-Dehydro-3-deoxy-6-phospho-D-gluconate <=> Pyruvate + D-Glyceraldehyde 3-phosphate. Reaction R05605 (BUPH_03540), as in step 4 of module M00008.

Ectoine biosynthesis, aspartate => ectoine (module M00033, partly present)
1. L-Aspartate <=> 4-Phospho-L-aspartate. ATP + L-Aspartate <=> ADP + 4-Phospho-L-aspartate (R00480, EC 2.7.2.4). Catalysed by aspartate kinase: BUPH_02793.
2. 4-Phospho-L-aspartate <=> L-Aspartate 4-semialdehyde. L-Aspartate 4-semialdehyde + Orthophosphate + NADP+ <=> 4-Phospho-L-aspartate + NADPH + H+ (R02291, EC 1.2.1.11). Catalysed by aspartate-semialdehyde dehydrogenase: BUPH_01467.
3. L-Aspartate 4-semialdehyde <=> L-2,4-Diaminobutanoate. Reaction R06977 (ectB, BUPH_00892, BUPH_01575), as in step 3 of module M00919.
4. L-2,4-Diaminobutanoate <=> N(gamma)-Acetyldiaminobutyrate. Reaction R06978. No gene is listed for this step.
5. N(gamma)-Acetyldiaminobutyrate <=> Ectoine. Reaction R06979. No gene is listed for this step.

Assimilatory nitrate reduction, nitrate => ammonia (module M00531, partly present)
1. Nitrate <=> Nitrite. Nitrite + Acceptor + H2O <=> Nitrate + Reduced acceptor (R00798, EC 1.7.99.-). Catalysed by assimilatory nitrate reductase catalytic subunit: BUPH_02581.
2. Nitrite <=> Ammonia. Ammonia + 3 NAD+ + 2 H2O <=> Nitrite + 3 NADH + 3 H+ (R00787, EC 1.7.1.15, 1.7.1.4). Catalysed by nitrite reductase (NADH) large subunit: BUPH_02584; nitrite reductase (NADH) small subunit: BUPH_02583; nitrite reductase [NAD(P)H] large subunit: BUPH_02582. Alternatively: Ammonia + 3 NADP+ + 2 H2O <=> Nitrite + 3 NADPH + 3 H+ (R00789, EC 1.7.1.4). Catalysed by nitrite reductase [NAD(P)H] large subunit: BUPH_02582.

Nicotinate degradation, nicotinate => fumarate (module M00622, partly present)
1. Nicotinate <=> 6-Hydroxynicotinate. Nicotinate + H2O + 2 Ferricytochrome <=> 6-Hydroxynicotinate + 2 Ferrocytochrome + 2 H+ (R09473, EC 1.17.2.1). Catalysed by nicotinate dehydrogenase subunit A: BUPH_00865, BUPH_06043; nicotinate dehydrogenase subunit B: BUPH_00864, BUPH_06042.
2. 6-Hydroxynicotinate <=> 2,5-Dihydroxypyridine. Reaction R08764. No gene is listed for this step.
3. 2,5-Dihydroxypyridine <=> N-Formylmaleamic acid. Reaction R09125. No gene is listed for this step.
4. N-Formylmaleamic acid <=> Maleamate. Reaction R09126. No gene is listed for this step.
5. Maleamate <=> Maleic acid. Maleic acid + Ammonia <=> Maleamate + H2O (R03540, EC 3.5.1.107). Catalysed by maleamate amidohydrolase: BUPH_00081.
6. Maleic acid <=> Fumarate (R01087, EC 5.2.1.1). Catalysed by maleate isomerase: BUPH_01859, BUPH_08281, BUPH_08322, BUPH_08405.

Toluene degradation, toluene => benzoate (module M00538, partly present)
1. Toluene <=> Benzyl alcohol. Benzyl alcohol + 2 Oxidized ferredoxin + H2O <=> Toluene + Oxygen + 2 Reduced ferredoxin + 2 H+ (R02550, EC 1.14.13.-). Catalysed by toluene monooxygenase system protein A: tmoA (BUPH_08274); toluene monooxygenase system protein B: BUPH_08478; toluene monooxygenase system ferredoxin subunit: BUPH_05040; toluene monooxygenase system protein D: BUPH_05041; toluene monooxygenase system protein E: BUPH_05042.
2. Benzyl alcohol <=> Benzaldehyde. Reaction R01763. No gene is listed for this step.
3. Benzaldehyde <=> Benzoate. Benzaldehyde + NAD+ + H2O <=> Benzoate + NADH + H+ (R01419, EC 1.2.1.28). Catalysed by benzaldehyde dehydrogenase (NAD): BUPH_00936, BUPH_00946, BUPH_00964.

Dimethylsulfoniopropionate (DMSP) degradation, demethylation pathway, DMSP => methanethiol (module M00990, partly present)
1. S,S-Dimethyl-beta-propiothetin <=> 3-(Methylthio)propanoate. Reaction R10333. No gene is listed for this step.
2. 3-(Methylthio)propanoate <=> 3-(Methylthio)propanoyl-CoA. ATP + 3-(Methylthio)propanoate + CoA <=> AMP + Diphosphate + 3-(Methylthio)propanoyl-CoA (R10820, EC 6.2.1.44). Catalysed by 3-(methylthio)propionyl---CoA ligase: BUPH_02204.
3. 3-(Methylthio)propanoyl-CoA <=> 3-(Methylthio)acryloyl-CoA. 3-(Methylthio)propanoyl-CoA + Acceptor <=> 3-(Methylthio)acryloyl-CoA + Reduced acceptor (R11130, EC 1.3.99.41). Catalysed by 3-(methylsulfanyl)propanoyl-CoA dehydrogenase: BUPH_03185, BUPH_04266.
4. 3-(Methylthio)acryloyl-CoA <=> Methanethiol + Acetaldehyde. Reaction R10936. No gene is listed for this step.

Further reactions
* Acetyl-CoA <=> Malonyl-CoA. ATP + Acetyl-CoA + HCO3- <=> ADP + Orthophosphate + Malonyl-CoA (R00742, EC 6.4.1.2). Catalysed by acetyl-CoA carboxylase, biotin carboxylase subunit: BUPH_03594; acetyl-CoA carboxylase carboxyl transferase subunit alpha: BUPH_02795; acetyl-CoA carboxylase carboxyl transferase subunit beta: BUPH_01474; acetyl-CoA carboxylase biotin carboxyl carrier protein: BUPH_03593.
* 3-Hydroxypropionyl-CoA <=> Propenoyl-CoA. 3-Hydroxypropionyl-CoA <=> Propenoyl-CoA + H2O (R03045, EC 4.2.1.17). Catalysed by enoyl-CoA hydratase: BUPH_06219.
* Propenoyl-CoA <=> Propanoyl-CoA. Propanoyl-CoA + NADP+ <=> Propenoyl-CoA + NADPH + H+ (R00919, EC 1.3.1.-). Catalysed by acrylyl-CoA reductase (NADPH): yhdH (BUPH_06633).
* Crotonoyl-CoA <=> (S)-3-Hydroxybutanoyl-CoA. (S)-3-Hydroxybutanoyl-CoA <=> Crotonoyl-CoA + H2O (R03026, EC 4.2.1.17). Catalysed by enoyl-CoA hydratase: BUPH_06219.
* (S)-3-Hydroxybutanoyl-CoA <=> Acetoacetyl-CoA. (S)-3-Hydroxybutanoyl-CoA + NAD+ <=> Acetoacetyl-CoA + NADH + H+ (R01975, EC 1.1.1.35). Catalysed by 3-hydroxyacyl-CoA dehydrogenase: BUPH_02203, BUPH_02979, BUPH_04267.
* Acetoacetyl-CoA <=> Acetyl-CoA. 2 Acetyl-CoA <=> CoA + Acetoacetyl-CoA (R00238, EC 2.3.1.16, 2.3.1.9). Catalysed by acetyl-CoA C-acetyltransferase: BUPH_01938, BUPH_02202, BUPH_02258, BUPH_02263, BUPH_02481, BUPH_04089; acetyl-CoA acyltransferase: BUPH_04268.
* Acetoacetyl-CoA <=> (R)-3-Hydroxybutanoyl-CoA. (R)-3-Hydroxybutanoyl-CoA + NADP+ <=> Acetoacetyl-CoA + NADPH + H+ (R01977, EC 1.1.1.36). Catalysed by acetoacetyl-CoA reductase: BUPH_00045, BUPH_02262, phbB (BUPH_08244).
* Oxaloacetate + Acetyl-CoA <=> Citrate. Citrate + CoA <=> Acetyl-CoA + H2O + Oxaloacetate (R00351, EC 2.3.3.1). Catalysed by citrate synthase: BUPH_01460, BUPH_03364.
* Isocitrate <=> Oxalosuccinate. Isocitrate + NADP+ <=> Oxalosuccinate + NADPH + H+ (R01899, EC 1.1.1.42). Catalysed by isocitrate dehydrogenase: BUPH_01121, BUPH_03350.
* Oxalosuccinate <=> 2-Oxoglutarate. Oxalosuccinate <=> 2-Oxoglutarate + CO2 (R00268, EC 1.1.1.42). Catalysed by isocitrate dehydrogenase: BUPH_01121, BUPH_03350.
* 2-Oxoglutarate <=> L-Glutamate. L-Glutamate + NADP+ + H2O <=> 2-Oxoglutarate + Ammonia + NADPH + H+ (R00248, EC 1.4.1.13, 1.4.1.3). Catalysed by glutamate dehydrogenase (NAD(P)+): BUPH_03535; glutamate synthase (NADPH) large chain: BUPH_06321; glutamate synthase (NADPH) small chain: BUPH_06320.
* 5-Oxopentanoate <=> Glutarate. 5-Oxopentanoate + NAD+ + H2O <=> Glutarate + NADH + H+ (R02401, EC 1.2.1.20). Catalysed by succinate-semialdehyde dehydrogenase / glutarate-semialdehyde dehydrogenase: BUPH_00734, BUPH_01393, BUPH_02071, BUPH_02509, BUPH_02703, BUPH_05947.
* Glutarate <=> Glutaryl-CoA. Glutarate + Succinyl-CoA <=> Glutaryl-CoA + Succinate (R13035, EC 2.8.3.-). Catalysed by glutaryl-CoA transferase: BUPH_03046.
* Glutaryl-CoA <=> Crotonoyl-CoA. Glutaryl-CoA + Electron-transferring flavoprotein <=> Crotonoyl-CoA + Reduced electron-transferring flavoprotein + CO2 (R02488, EC 1.3.8.6). Catalysed by glutaryl-CoA dehydrogenase: BUPH_04374.
* L-Lysine <=> D-Lysine (R00460, EC 5.1.1.10). Catalysed by amino-acid racemase: BUPH_02888.
* D-Lysine <=> 6-Amino-2-oxohexanoate (R13034). Catalysed by D-lysine oxidase: BUPH_00513, BUPH_00753.
* Delta1-Piperideine-2-carboxylate <=> L-Pipecolate. L-Pipecolate + NADP+ <=> Delta1-Piperideine-2-carboxylate + NADPH + H+ (R02203, EC 1.5.1.1). Catalysed by 1-piperideine-2-carboxylate/1-pyrroline-2-carboxylate reductase [NAD(P)H]: BUPH_06129.
* L-2-Aminoadipate 6-semialdehyde <=> L-2-Aminoadipate (R13037). Catalysed by L-aminoadipate-semialdehyde dehydrogenase: BUPH_01593, BUPH_05064.
* p-Tolualdehyde <=> Toluate. p-Tolualdehyde + NADP+ + H2O <=> Toluate + NADPH + H+ (R05289, EC 1.2.1.28). Catalysed by benzaldehyde dehydrogenase (NAD): BUPH_00936, BUPH_00946, BUPH_00964.
* 2-Methylbenzaldehyde <=> o-Toluate. 2-Methylbenzaldehyde + NADP+ + H2O <=> o-Toluate + NADPH + H+ (R05663, EC 1.2.1.28). Catalysed by benzaldehyde dehydrogenase (NAD): BUPH_00936, BUPH_00946, BUPH_00964.
* 3-Methylbenzaldehyde <=> m-Methylbenzoate. 3-Methylbenzaldehyde + NADP+ + H2O <=> m-Methylbenzoate + NADPH + H+ (R05664, EC 1.2.1.28). Catalysed by benzaldehyde dehydrogenase (NAD): BUPH_00936, BUPH_00946, BUPH_00964.
* CO2 <=> Formylmethanofuran. Formylmethanofuran + 2 Oxidized ferredoxin + H2O <=> Methanofuran + 2 Reduced ferredoxin + CO2 + 2 H+ (R03015, EC 1.2.7.12). Catalysed by formylmethanofuran dehydrogenase subunit A: BUPH_00556; formylmethanofuran dehydrogenase subunit B: BUPH_00555; formylmethanofuran dehydrogenase subunit C: BUPH_00558.
* Formylmethanofuran <=> 5-Formyl-5,6,7,8-tetrahydromethanopterin. Formylmethanofuran + 5,6,7,8-Tetrahydromethanopterin <=> Methanofuran + 5-Formyl-5,6,7,8-tetrahydromethanopterin (R03390, EC 2.3.1.101). Catalysed by formylmethanofuran--tetrahydromethanopterin N-formyltransferase: BUPH_00557.
* 5-Formyl-5,6,7,8-tetrahydromethanopterin <=> 5,10-Methenyltetrahydromethanopterin. 5,10-Methenyltetrahydromethanopterin + H2O <=> 5-Formyl-5,6,7,8-tetrahydromethanopterin + H+ (R03464, EC 3.5.4.27). Catalysed by methenyltetrahydromethanopterin cyclohydrolase: BUPH_00532.
* Acetate <=> Acetyl-CoA. ATP + Acetate + CoA <=> AMP + Diphosphate + Acetyl-CoA (R00235, EC 6.2.1.1). Catalysed by acetyl-CoA synthetase: BUPH_00398, BUPH_01685.
* 10-Formyltetrahydrofolate <=> 5,10-Methenyltetrahydrofolate. 5,10-Methenyltetrahydrofolate + H2O <=> 10-Formyltetrahydrofolate + H+ (R01655, EC 3.5.4.9). Catalysed by methylenetetrahydrofolate dehydrogenase (NADP+) / methenyltetrahydrofolate cyclohydrolase: BUPH_02884.
* 5,10-Methenyltetrahydrofolate <=> 5,10-Methylenetetrahydrofolate. 5,10-Methylenetetrahydrofolate + NADP+ <=> 5,10-Methenyltetrahydrofolate + NADPH (R01220, EC 1.5.1.5). Catalysed by methylenetetrahydrofolate dehydrogenase (NADP+) / methenyltetrahydrofolate cyclohydrolase: BUPH_02884.
* 5,10-Methylenetetrahydrofolate <=> 5-Methyltetrahydrofolate. 5-Methyltetrahydrofolate + NAD+ <=> 5,10-Methylenetetrahydrofolate + NADH + H+ (R07168, EC 1.5.1.54). Catalysed by methylenetetrahydrofolate reductase (NADH): BUPH_03710.
* Naphthalene <=> cis-1,2-Dihydronaphthalene-1,2-diol. Naphthalene + Oxygen + NADH + H+ <=> cis-1,2-Dihydronaphthalene-1,2-diol + NAD+ (R02968, EC 1.14.12.12). Catalysed by naphthalene 1,2-dioxygenase ferredoxin component: BUPH_04468; naphthalene 1,2-dioxygenase ferredoxin reductase component: BUPH_04465.
* (2R)-3-Sulfolactate <=> 3-Sulfopyruvate. (2R)-3-Sulfolactate + NAD+ <=> 3-Sulfopyruvate + NADH + H+ (R07136, EC 1.1.1.37). Catalysed by malate dehydrogenase: BUPH_01453.
* D-Galactonate <=> 2-Dehydro-3-deoxy-D-galactonate. D-Galactonate <=> 2-Dehydro-3-deoxy-D-galactonate + H2O (R03033, EC 4.2.1.6). Catalysed by galactonate dehydratase: BUPH_02148, BUPH_03478.
* 3-Oxopropanoate <=> Acetyl-CoA. 3-Oxopropanoate + CoA + NAD+ <=> Acetyl-CoA + CO2 + NADH + H+ (R00705, EC 1.2.1.18, 1.2.1.27). Catalysed by malonate-semialdehyde dehydrogenase (acetylating) / methylmalonate-semialdehyde dehydrogenase: BUPH_00397, BUPH_03860, BUPH_05743.
* 3-Oxopropanoate <=> Acetyl-CoA. 3-Oxopropanoate + CoA + NADP+ <=> Acetyl-CoA + CO2 + NADPH + H+ (R00706, EC 1.2.1.18). Catalysed by malonate-semialdehyde dehydrogenase (acetylating) / methylmalonate-semialdehyde dehydrogenase: BUPH_00397, BUPH_03860, BUPH_05743.
* (S)-Malate <=> Pyruvate + CO2. (S)-Malate + NADP+ <=> Pyruvate + CO2 + NADPH + H+ (R00216, EC 1.1.1.40). Catalysed by malate dehydrogenase (oxaloacetate-decarboxylating)(NADP+): BUPH_03569, BUPH_03666.
* Phthalate <=> cis-4,5-Dihydroxycyclohexa-1(6),2-diene-1,2-dicarboxylate. Phthalate + Oxygen + NADH + H+ <=> cis-4,5-Dihydroxycyclohexa-1(6),2-diene-1,2-dicarboxylate + NAD+ (R03630, EC 1.14.12.7). Catalysed by phthalate 4,5-dioxygenase: BUPH_00622, BUPH_02685.
* Methanol <=> Formaldehyde. Methanol + 2 Ferricytochrome cL <=> Formaldehyde + 2 Ferrocytochrome cL + 2 H+ (R01146, EC 1.1.2.10). Catalysed by lanthanide-dependent methanol dehydrogenase: BUPH_00526.
* Thiosulfate <=> Sulfate. Thiosulfate + 5 H2O + 8 Ferricytochrome c <=> 2 Sulfate + 8 Ferrocytochrome c + 10 H+ (R10151). Catalysed by sulfane dehydrogenase subunit SoxC: BUPH_00063; S-disulfanyl-L-cysteine oxidoreductase SoxD: BUPH_00062.
* Acetaldehyde <=> Acetate. Acetaldehyde + NAD+ + H2O <=> Acetate + NADH + H+ (R00710, EC 1.2.1.3). Catalysed by aldehyde dehydrogenase (NAD+): BUPH_01212, BUPH_01984, BUPH_02090, BUPH_02469, BUPH_02682, BUPH_04480, BUPH_04506, BUPH_04697, BUPH_05335, BUPH_05837, BUPH_05890, BUPH_05936.
* Acetate <=> Acetyl-CoA. ATP + Acetate + CoA <=> ADP + Acetyl-CoA + Orthophosphate (R00229, EC 6.2.1.13). Catalysed by acetate---CoA ligase (ADP-forming): BUPH_02664.
* Acetaldehyde <=> Acetate. Acetaldehyde + NADP+ + H2O <=> Acetate + NADPH + H+ (R00711, EC 1.2.1.-). Catalysed by aldehyde dehydrogenase: BUPH_03937, BUPH_04943.
* Acetylene <=> Ethylene. Acetylene + Reduced ferredoxin + 2 H+ + ATP + H2O <=> Ethylene + Oxidized ferredoxin + ADP + Orthophosphate (R05496, EC 1.18.6.1). Catalysed by nitrogenase molybdenum-iron protein alpha chain: nifD (BUPH_08211); nitrogenase iron protein NifH: BUPH_06389, nifH (BUPH_08537); nitrogenase molybdenum-iron protein beta chain: BUPH_04764.
* Glycolaldehyde <=> Glycolate. Glycolaldehyde + NAD+ + H2O <=> Glycolate + NADH + H+ (R01333, EC 1.2.1.21). Catalysed by lactaldehyde dehydrogenase / glycolaldehyde dehydrogenase: BUPH_02150.
* Glycolate <=> Glyoxylate. Glycolate + NADP+ <=> Glyoxylate + NADPH + H+ (R00465, EC 1.1.1.79). Catalysed by glyoxylate/hydroxypyruvate/2-ketogluconate reductase: BUPH_02021, BUPH_03138; glyoxylate/hydroxypyruvate reductase: BUPH_00979, BUPH_05938, ghrA.
* Glycolate <=> Glyoxylate. Glycolate + Oxygen <=> Glyoxylate + Hydrogen peroxide (R00475, EC 1.1.3.15). Catalysed by glycolate dehydrogenase FAD-linked subunit: BUPH_04320; glycolate dehydrogenase FAD-binding subunit: BUPH_04319; glycolate dehydrogenase iron-sulfur subunit: BUPH_04318.
* Glycolate <=> Glyoxylate. Glycolate + Acceptor <=> Glyoxylate + Reduced acceptor (R00476, EC 1.1.99.14). Catalysed by glycolate dehydrogenase FAD-linked subunit: BUPH_04320; glycolate dehydrogenase FAD-binding subunit: BUPH_04319; glycolate dehydrogenase iron-sulfur subunit: BUPH_04318.
* Fumarate + Acetoacetate <=> 4-Fumarylacetoacetate. Acetoacetate + Fumarate <=> 4-Fumarylacetoacetate + H2O (R01364, EC 3.7.1.2). Catalysed by fumarylacetoacetase: BUPH_02479, BUPH_04378; fumarylacetoacetate (FAA) hydrolase: BUPH_04108.
* (S)-Malate <=> Glyoxylate. (S)-Malate + CoA <=> Acetyl-CoA + H2O + Glyoxylate (R00472, EC 2.3.3.9). Catalysed by malate synthase: BUPH_02156, BUPH_02771.
* Pyruvate <=> Phosphoenolpyruvate. ATP + Pyruvate <=> ADP + Phosphoenolpyruvate (R00200, EC 2.7.1.40). Catalysed by pyruvate kinase: BUPH_03452, BUPH_06434.
* Phosphoenolpyruvate <=> 3-Phosphonopyruvate (R00661, EC 5.4.2.9). Catalysed by phosphoenolpyruvate phosphomutase: BUPH_05878.
* 3-Phosphonopyruvate <=> Phosphonoacetaldehyde. 3-Phosphonopyruvate <=> Phosphonoacetaldehyde + CO2 (R04053, EC 4.1.1.82). Catalysed by phosphonopyruvate decarboxylase: BUPH_05877.
* Phosphonoacetaldehyde <=> Acetaldehyde. Phosphonoacetaldehyde + H2O <=> Acetaldehyde + Orthophosphate (R00747, EC 3.11.1.1). Catalysed by phosphonoacetaldehyde hydrolase: BUPH_02085.
* Phosphonoacetaldehyde <=> Phosphonoacetate. Phosphonoacetaldehyde + NAD+ + H2O <=> Phosphonoacetate + NADH + H+ (R04251, EC 1.2.1.-). Catalysed by phosphonoacetaldehyde dehydrogenase: BUPH_05553.
* Phosphonoacetate <=> Acetate. Phosphonoacetate + H2O <=> Acetate + Orthophosphate (R00318, EC 3.11.1.2). Catalysed by phosphonoacetate hydrolase: BUPH_05554.
* Pyruvate <=> Acetyl-CoA. Pyruvate + CoA + NAD+ <=> Acetyl-CoA + CO2 + NADH + H+ (R00209, EC 1.2.1.104). Catalysed by pyruvate dehydrogenase E1 component: BUPH_02880, BUPH_03910; dihydrolipoyl dehydrogenase: BUPH_01908, BUPH_02878; pyruvate dehydrogenase E2 component (dihydrolipoyllysine-residue acetyltransferase): BUPH_02879, acoC (BUPH_04934).
* Pyruvate + Succinate semialdehyde <=> 2,4-Dihydroxyhept-2-enedioate. Succinate semialdehyde + Pyruvate <=> 2,4-Dihydroxyhept-2-enedioate (R01647, EC 4.1.2.52). Catalysed by 4-hydroxy-2-oxoheptanedioate aldolase: BUPH_05753.
* Succinate semialdehyde <=> Succinate. Succinate semialdehyde + NAD+ + H2O <=> Succinate + NADH + H+ (R00713, EC 1.2.1.16). Catalysed by succinate-semialdehyde dehydrogenase / glutarate-semialdehyde dehydrogenase: BUPH_00734, BUPH_01393, BUPH_02071, BUPH_02509, BUPH_02703, BUPH_05947.
* Succinate semialdehyde <=> Succinate. Succinate semialdehyde + NADP+ + H2O <=> Succinate + NADPH + H+ (R00714, EC 1.2.1.16, 1.2.1.79). Catalysed by succinate-semialdehyde dehydrogenase / glutarate-semialdehyde dehydrogenase: BUPH_00734, BUPH_01393, BUPH_02071, BUPH_02509, BUPH_02703, BUPH_05947.
* (S)-3-Hydroxybutanoyl-CoA <=> Acetoacetyl-CoA. (S)-3-Hydroxybutanoyl-CoA + NADP+ <=> Acetoacetyl-CoA + NADPH + H+ (R01976, EC 1.1.1.157). Catalysed by 3-hydroxybutyryl-CoA dehydrogenase: BUPH_01414, BUPH_05132.
* 4-Methylcatechol <=> 3-Methyl-cis,cis-hexadienedioate. 4-Methylcatechol + Oxygen <=> 3-Methyl-cis,cis-hexadienedioate (R05299, EC 1.13.11.1). Catalysed by catechol 1,2-dioxygenase: BUPH_01847, BUPH_04515.
* 3-Methyl-cis,cis-hexadienedioate <=> 3-Methylmuconolactone (R09229, EC 5.5.1.1). Catalysed by muconate cycloisomerase: BUPH_01845.
* Oxaloacetate <=> Phosphoenolpyruvate. GTP + Oxaloacetate <=> GDP + Phosphoenolpyruvate + CO2 (R00431, EC 4.1.1.32). Catalysed by phosphoenolpyruvate carboxykinase (GTP): BUPH_03951.
* Oxaloacetate <=> Phosphoenolpyruvate. ITP + Oxaloacetate <=> IDP + Phosphoenolpyruvate + CO2 (R00726, EC 4.1.1.32). Catalysed by phosphoenolpyruvate carboxykinase (GTP): BUPH_03951.
* L-Glutamate <=> L-Glutamine. 2 L-Glutamate + NADP+ <=> L-Glutamine + 2-Oxoglutarate + NADPH + H+ (R00114, EC 1.4.1.13). Catalysed by glutamate synthase (NADPH) large chain: BUPH_06321; glutamate synthase (NADPH) small chain: BUPH_06320.
* L-Glutamate <=> 2-Oxoglutarate. L-Glutamate + NAD+ + H2O <=> 2-Oxoglutarate + Ammonia + NADH + H+ (R00243, EC 1.4.1.2, 1.4.1.3). Catalysed by glutamate dehydrogenase (NAD(P)+): BUPH_03535; glutamate dehydrogenase: BUPH_00729.
* 2-Oxoglutarate <=> Succinyl-CoA. 2-Oxoglutarate + CoA + NAD+ <=> Succinyl-CoA + CO2 + NADH + H+ (R08549, EC 1.2.1.105). Catalysed by 2-oxoglutarate dehydrogenase E1 component: BUPH_00932, BUPH_01906; dihydrolipoyl dehydrogenase: BUPH_01908, BUPH_02878; 2-oxoglutarate dehydrogenase E2 component (dihydrolipoamide succinyltransferase): BUPH_01907.
* 4-Aminobutanoate <=> Succinate semialdehyde. 4-Aminobutanoate + 2-Oxoglutarate <=> Succinate semialdehyde + L-Glutamate (R01648, EC 2.6.1.19). Catalysed by 4-aminobutyrate aminotransferase: BUPH_00733.
* L-Glutamate <=> L-Glutamyl-tRNA(Glu). tRNA(Glu) + L-Glutamate + ATP <=> L-Glutamyl-tRNA(Glu) + Diphosphate + AMP (R05578, EC 6.1.1.17). Catalysed by glutamyl-tRNA synthetase: BUPH_02775.
* L-Glutamyl-tRNA(Glu) <=> (S)-4-Amino-5-oxopentanoate. L-Glutamyl-tRNA(Glu) + NADPH + H+ <=> (S)-4-Amino-5-oxopentanoate + tRNA(Glu) + NADP+ (R04109, EC 1.2.1.70). Catalysed by glutamyl-tRNA reductase: BUPH_06252.
* (S)-4-Amino-5-oxopentanoate <=> 5-Aminolevulinate. 5-Aminolevulinate <=> (S)-4-Amino-5-oxopentanoate (R02272, EC 5.4.3.8). Catalysed by glutamate-1-semialdehyde 2,1-aminomutase: BUPH_03289.
* 5-Aminolevulinate <=> Porphobilinogen. 2 5-Aminolevulinate <=> Porphobilinogen + 2 H2O (R00036, EC 4.2.1.24). Catalysed by porphobilinogen synthase: BUPH_06342.
* Porphobilinogen <=> Hydroxymethylbilane. 4 Porphobilinogen + H2O <=> Hydroxymethylbilane + 4 Ammonia (R00084, EC 2.5.1.61). Catalysed by hydroxymethylbilane synthase: BUPH_05368.
* Hydroxymethylbilane <=> Uroporphyrinogen III. Hydroxymethylbilane <=> Uroporphyrinogen III + H2O (R03165, EC 4.2.1.75). Catalysed by uroporphyrinogen III methyltransferase / synthase: BUPH_05367.
* Uroporphyrinogen III <=> Precorrin 2. 2 S-Adenosyl-L-methionine + Uroporphyrinogen III <=> 2 S-Adenosyl-L-homocysteine + Precorrin 2 (R03194, EC 2.1.1.107). Catalysed by uroporphyrin-III C-methyltransferase: BUPH_02153, BUPH_05446, BUPH_05991; uroporphyrinogen III methyltransferase / synthase: BUPH_05367.
* Isocitrate <=> Glyoxylate. Isocitrate <=> Succinate + Glyoxylate (R00479, EC 4.1.3.1). Catalysed by isocitrate/methylisocitrate lyase: BUPH_02767.
* 3-Phospho-D-glycerate <=> 3-Phosphonooxypyruvate. 3-Phospho-D-glycerate + NAD+ <=> 3-Phosphonooxypyruvate + NADH + H+ (R01513, EC 1.1.1.95). Catalysed by D-3-phosphoglycerate dehydrogenase / 2-oxoglutarate reductase: BUPH_01007, BUPH_03950.
* D-Glyceraldehyde 3-phosphate <=> 3-Phospho-D-glycerate. D-Glyceraldehyde 3-phosphate + NADP+ + H2O <=> 3-Phospho-D-glycerate + NADPH + H+ (R01058, EC 1.2.1.9). Catalysed by glyceraldehyde-3-phosphate dehydrogenase (NADP+): BUPH_02544.
* Glycerone phosphate <=> Methylglyoxal. Glycerone phosphate <=> Methylglyoxal + Orthophosphate (R01016, EC 4.2.3.3). Catalysed by methylglyoxal synthase: BUPH_05198.
* D-Fructose 6-phosphate <=> D-Erythrose 4-phosphate. D-Fructose 6-phosphate + Orthophosphate <=> Acetyl phosphate + D-Erythrose 4-phosphate + H2O (R00761, EC 4.1.2.22). Catalysed by xylulose-5-phosphate/fructose-6-phosphate phosphoketolase: BUPH_00198.
* D-Ribose 5-phosphate <=> 5-Phospho-alpha-D-ribose 1-diphosphate. ATP + D-Ribose 5-phosphate <=> AMP + 5-Phospho-alpha-D-ribose 1-diphosphate (R01049, EC 2.7.6.1). Catalysed by ribose-phosphate pyrophosphokinase: BUPH_04198.
* D-Lysine <=> 6-Amino-2-oxohexanoate. D-Lysine + 2-Oxo acid <=> 6-Amino-2-oxohexanoate + D-Amino acid (R02851, EC 2.6.1.21). Catalysed by D-alanine transaminase: BUPH_04125.
* Delta1-Piperideine-2-carboxylate <=> L-Pipecolate. L-Pipecolate + NAD+ <=> Delta1-Piperideine-2-carboxylate + NADH + H+ (R02201, EC 1.5.1.1). Catalysed by 1-piperideine-2-carboxylate/1-pyrroline-2-carboxylate reductase [NAD(P)H]: BUPH_06129.
* L-Serine <=> O-Acetyl-L-serine. L-Serine + Acetyl-CoA <=> O-Acetyl-L-serine + CoA (R00586, EC 2.3.1.30). Catalysed by serine O-acetyltransferase: BUPH_00915, BUPH_02803.
* Hydrogen sulfide + O-Acetyl-L-serine <=> Acetate + L-Cysteine. O-Acetyl-L-serine + Hydrogen sulfide <=> L-Cysteine + Acetate (R00897, EC 2.5.1.47). Catalysed by cysteine synthase: BUPH_05346.
* L-Serine <=> 5,10-Methylenetetrahydromethanopterin. L-Serine + 5,6,7,8-Tetrahydromethanopterin <=> 5,10-Methylenetetrahydromethanopterin + Glycine + H2O (R09099, EC 2.1.2.1). Catalysed by glycine hydroxymethyltransferase: BUPH_00029, BUPH_04362.
* 5,10-Methylenetetrahydromethanopterin <=> 5,10-Methenyltetrahydromethanopterin. 5,10-Methylenetetrahydromethanopterin + NADP+ <=> 5,10-Methenyltetrahydromethanopterin + NADPH (R08059, EC 1.5.1.-). Catalysed by methylene-tetrahydromethanopterin dehydrogenase: BUPH_00530.
* 2-Phospho-D-glycerate <=> 3-Phospho-D-glycerate (R01518, EC 5.4.2.11). Catalysed by 2,3-bisphosphoglycerate-dependent phosphoglycerate mutase: BUPH_04155; 2,3-bisphosphoglycerate-dependent phosphoglycerate mutase: BUPH_03519.
* alpha-D-Glucose 6-phosphate <=> beta-D-Fructose 6-phosphate (R02740, EC 5.3.1.9). Catalysed by glucose-6-phosphate isomerase: BUPH_02213.
* Toluate <=> cis-1,2-Dihydroxy-4-methylcyclohexa-3,5-diene-1-carboxylate. Toluate + Oxygen + NADPH + H+ <=> cis-1,2-Dihydroxy-4-methylcyclohexa-3,5-diene-1-carboxylate + NADP+ (R05291, EC 1.14.12.-). Catalysed by benzoate/toluate 1,2-dioxygenase subunit alpha: BUPH_01848; benzoate/toluate 1,2-dioxygenase subunit beta: BUPH_01849; benzoate/toluate 1,2-dioxygenase reductase component: BUPH_01850.
* cis-1,2-Dihydroxy-4-methylcyclohexa-3,5-diene-1-carboxylate <=> 4-Methylcatechol. cis-1,2-Dihydroxy-4-methylcyclohexa-3,5-diene-1-carboxylate + NADP+ <=> 4-Methylcatechol + CO2 + NADPH + H+ (R05293, EC 1.3.1.67). Catalysed by dihydroxycyclohexadiene carboxylate dehydrogenase: BUPH_01851.
* Homogentisate <=> 4-Maleylacetoacetate. Homogentisate + Oxygen <=> 4-Maleylacetoacetate (R02519, EC 1.13.11.5). Catalysed by homogentisate 1,2-dioxygenase: BUPH_04377.
* 4-Maleylacetoacetate <=> 4-Fumarylacetoacetate (R03181, EC 5.2.1.2). Catalysed by maleylacetoacetate isomerase: BUPH_02473, BUPH_04190, BUPH_04471.
* Benzene-1,2,4-triol <=> 2-Maleylacetate. Benzene-1,2,4-triol + Oxygen <=> 2-Maleylacetate (R03891, EC 1.13.11.37). Catalysed by hydroxyquinol 1,2-dioxygenase: BUPH_02467, BUPH_06038.
* Benzene-1,2,4-triol <=> 3-Hydroxy-cis,cis-muconate. Benzene-1,2,4-triol + Oxygen <=> 3-Hydroxy-cis,cis-muconate (R04061, EC 1.13.11.37). Catalysed by hydroxyquinol 1,2-dioxygenase: BUPH_02467, BUPH_06038.
* 2,5-Dihydroxybenzoate <=> Maleylpyruvate. 2,5-Dihydroxybenzoate + Oxygen <=> Maleylpyruvate (R02656, EC 1.13.11.4). Catalysed by gentisate 1,2-dioxygenase: BUPH_04469, BUPH_06581.
* 3-Fumarylpyruvate <=> Fumarate + Pyruvate. 3-Fumarylpyruvate + H2O <=> Fumarate + Pyruvate (R01085, EC 3.7.1.20). Catalysed by fumarylpyruvate hydrolase: BUPH_04189, BUPH_04470.
* 4-Hydroxybenzoate <=> Phenol. 4-Hydroxybenzoate <=> Phenol + CO2 (R01238, EC 4.1.1.61). Catalysed by flavin prenyltransferase: BUPH_06256.
* 3,4-Dihydroxybenzoate <=> 3-Carboxy-cis,cis-muconate. 3,4-Dihydroxybenzoate + Oxygen <=> 3-Carboxy-cis,cis-muconate (R01631, EC 1.13.11.3). Catalysed by protocatechuate 3,4-dioxygenase, alpha subunit: BUPH_01606; protocatechuate 3,4-dioxygenase, beta subunit: BUPH_01607.
* 3,4-Dihydroxybenzoate <=> 4-Carboxy-2-hydroxymuconate semialdehyde. 3,4-Dihydroxybenzoate + Oxygen <=> 4-Carboxy-2-hydroxymuconate semialdehyde (R01632, EC 1.13.11.8). Catalysed by protocatechuate 4,5-dioxygenase, alpha chain: ligA (BUPH_06639); protocatechuate 4,5-dioxygenase, beta chain: BUPH_02687.
* Formate <=> CO2. Formate + NAD+ <=> H+ + CO2 + NADH (R00519, EC 1.17.1.9). Catalysed by formate dehydrogenase major subunit: BUPH_03225; formate dehydrogenase iron-sulfur subunit: BUPH_03224; formate dehydrogenase subunit delta: BUPH_03226; formate dehydrogenase subunit gamma: BUPH_03223.
* 4-Hydroxybenzoate <=> 3,4-Dihydroxybenzoate. 4-Hydroxybenzoate + Oxygen + NADPH + H+ <=> 3,4-Dihydroxybenzoate + NADP+ + H2O (R01298, EC 1.14.13.2). Catalysed by p-hydroxybenzoate 3-monooxygenase: BUPH_02062.
